One subsystem of Path2Models BMID000000141228, a genome-scale metabolic model of Staphylococcus aureus (strain MSSA476): 1 reaction and 6 genes.
The model assigns no subsystems; reactions are grouped by the KEGG pathway of their KEGG reaction, so a group may be only a fragment of its pathway. Arrows are two-way because the pipeline did not curate directions.

1. Acetyl-CoA:carbon-dioxide ligase (ADP-forming), EC 6.4.1.2
   H(+) + malonyl-CoA(5-) + ADP + phosphate <=> acetyl-CoA(4-) + ATP + bicarbonate  (intracellular)
   Genes: SAS1465 or SAS1466 or SAS1542 or SAS1543 or SAS1627 or SAS1628

Subsystem: Tetracycline biosynthesis